KBase model GCF_001465295.1: Cofactor and Prosthetic Group Biosynthesis
Organism: Pseudoalteromonas translucida KMM 520
4 reactions and 6 genes.
The model file names no subsystems; reactions are grouped by the subsystem or pathway that their identifiers have in BiGG, VMH, KEGG or MetaCyc, so a group may be only a fragment of its pathway.

reaction | equation | compartment | EC | gene rule | PMID
Biotin synthase | S-Adenosyl-L-methionine + S + Dethiobiotin → L-Methionine + H+ + BIOT + 5'-Deoxyadenosine | cytosol | 2.8.1.6 | PTRA_RS08555 | -
2C-methyl-D-erythritol 2,4 cyclodiphosphate dehydratase | NADH + H+ + 2-C-methyl-D-erythritol2-4-cyclodiphosphate → H2O + NAD + 1-Hydroxy-2-methyl-2-butenyl 4-diphosphate | cytosol | - | PTRA_RS16255 | -
thiazole phosphate synthesis | ATP + L-Tyrosine + L-Cysteine + 1-deoxy-D-xylulose5-phosphate → H2O + CO2 + PPi + AMP + L-Alanine + 2 H+ + 4-Methyl-5--2-phosphoethyl-thiazole + 4-Hydroxy-benzylalcohol | cytosol | - | PTRA_RS02510 and PTRA_RS02500 and PTRA_RS05845 and PTRA_RS00280 | -
S-adenosylmethione:2-demethylmenaquinone methyltransferase | S-Adenosyl-L-methionine + 2-Demethylmenaquinone 8 → S-Adenosyl-homocysteine + H+ + Menaquinone 8 | cytosol | - | - | -